RBA model of The Consensus Genome-Scale Metabolic Model of Yeast (SchubertP/DeleteriousGenes): Reactions with no subsystem (part 10 of 84)
Organism: Saccharomyces cerevisiae S288C
5178 reactions and 1384 genes.

reaction | equation | compartment | EC | gene rule | PMID
V_EC_HISTD: HISTD_enzyme concentration (µmol) | macromolecule YCL030C (P00815) [cytoplasm] + 17.195 fwd efficiency HISTD_enzyme [cytoplasm] → 0.799 compartment density for c [cytoplasm] + 0.799 compartment density for cell [cell] | several | - | HIS4 | -
V_EC_PRATPP: PRATPP_enzyme concentration (µmol) | macromolecule YCL030C (P00815) [cytoplasm] + 17.195 fwd efficiency PRATPP_enzyme [cytoplasm] → 0.799 compartment density for c [cytoplasm] + 0.799 compartment density for cell [cell] | several | - | HIS4 | -
PROD_YCL038C: production reaction for YCL038C (µmol) | 0.029 Ala-tRNA(Ala) [cytoplasm] + 1.056 GTP [cytoplasm] + 1.584 H2O [cytoplasm] + 0.005 Cys-tRNA(Cys) [cytoplasm] + 0.022 Asp-tRNA(Asp) [cytoplasm] + 0.014 Glu-tRNA(Glu) [cytoplasm] + 0.04 Phe-tRNA(Phe) [cytoplasm] + 0.035 Gly-tRNA(Gly) [cytoplasm] + 0.006 His-tRNA(His) [cytoplasm] + 0.045 Ile-tRNA(Ile) [cytoplasm] + 0.025 Lys-tRNA(Lys) [cytoplasm] + 0.063 Leu-tRNA(Leu) [cytoplasm] + 0.013 Met-tRNA(Met) [cytoplasm] + 0.02 Asn-tRNA(Asn) [cytoplasm] + 0.016 Pro-tRNA(Pro) [cytoplasm] + 0.016 Gln-tRNA(Gln) [cytoplasm] + 0.015 Arg-tRNA(Arg) [cytoplasm] + 0.062 Ser-tRNA(Ser) [cytoplasm] + 0.024 Thr-tRNA(Thr) [cytoplasm] + 0.047 Val-tRNA(Val) [cytoplasm] + 0.013 Trp-tRNA(Trp) [cytoplasm] + 0.018 Tyr-tRNA(Tyr) [cytoplasm] + 0.528 ATP [cytoplasm] → 0.029 tRNA(Ala) [cytoplasm] + 1.056 GDP [cytoplasm] + 1.584 phosphate [cytoplasm] + 2.112 H+ [cytoplasm] + 0.005 tRNA(Cys) [cytoplasm] + 0.022 tRNA(Asp) [cytoplasm] + 0.014 tRNA(Glu) [cytoplasm] + 0.04 tRNA(Phe) [cytoplasm] + 0.035 tRNA(Gly) [cytoplasm] + 0.006 tRNA(His) [cytoplasm] + 0.045 tRNA(Ile) [cytoplasm] + 0.025 tRNA(Lys) [cytoplasm] + 0.063 tRNA(Leu) [cytoplasm] + 0.013 tRNA(Met) [cytoplasm] + 0.02 tRNA(Asn) [cytoplasm] + 0.016 tRNA(Pro) [cytoplasm] + 0.016 tRNA(Gln) [cytoplasm] + 0.015 tRNA(Arg) [cytoplasm] + 0.062 tRNA(Ser) [cytoplasm] + 0.024 tRNA(Thr) [cytoplasm] + 0.047 tRNA(Val) [cytoplasm] + 0.013 tRNA(Trp) [cytoplasm] + 0.018 tRNA(Tyr) [cytoplasm] + 0.528 capacity pm_translation [cytoplasm] + 0.528 ADP [cytoplasm] + 0.0264 capacity pm_folding [cytoplasm] + macromolecule YCL038C (P25568) [vacuole] | several | - | - | -
V_EC_tx_ile__L_v2c: tx_ile__L_v2c_enzyme concentration (µmol) | macromolecule YCL038C (P25568) [vacuole] + 45 fwd efficiency tx_ile__L_v2c_enzyme [cytoplasm] + 45 rev efficiency tx_ile__L_v2c_enzyme [cytoplasm] → 0.528 compartment density for v [vacuole] + 0.528 compartment density for cell [cell] | several | - | ATG22 | -
V_EC_tx_leu__L_v2c: tx_leu__L_v2c_enzyme concentration (µmol) | macromolecule YCL038C (P25568) [vacuole] + 45 fwd efficiency tx_leu__L_v2c_enzyme [cytoplasm] + 45 rev efficiency tx_leu__L_v2c_enzyme [cytoplasm] → 0.528 compartment density for v [vacuole] + 0.528 compartment density for cell [cell] | several | - | ATG22 | -
V_EC_tx_tyr__L_v2c: tx_tyr__L_v2c_enzyme concentration (µmol) | macromolecule YCL038C (P25568) [vacuole] + 45 fwd efficiency tx_tyr__L_v2c_enzyme [cytoplasm] + 45 rev efficiency tx_tyr__L_v2c_enzyme [cytoplasm] → 0.528 compartment density for v [vacuole] + 0.528 compartment density for cell [cell] | several | - | ATG22 | -
PROD_YCL040W: production reaction for YCL040W (µmol) | 0.031 Ala-tRNA(Ala) + GTP + 1.5 H2O + 0.007 Cys-tRNA(Cys) + 0.032 Asp-tRNA(Asp) + 0.033 Glu-tRNA(Glu) + 0.019 Phe-tRNA(Phe) + 0.038 Gly-tRNA(Gly) + 0.015 His-tRNA(His) + 0.027 Ile-tRNA(Ile) + 0.032 Lys-tRNA(Lys) + 0.059 Leu-tRNA(Leu) + 0.014 Met-tRNA(Met) + 0.015 Asn-tRNA(Asn) + 0.022 Pro-tRNA(Pro) + 0.019 Gln-tRNA(Gln) + 0.022 Arg-tRNA(Arg) + 0.033 Ser-tRNA(Ser) + 0.036 Thr-tRNA(Thr) + 0.031 Val-tRNA(Val) + 0.002 Trp-tRNA(Trp) + 0.013 Tyr-tRNA(Tyr) + 0.5 ATP → 0.031 tRNA(Ala) + GDP + 1.5 phosphate + 2 H+ + 0.007 tRNA(Cys) + 0.032 tRNA(Asp) + 0.033 tRNA(Glu) + 0.019 tRNA(Phe) + 0.038 tRNA(Gly) + 0.015 tRNA(His) + 0.027 tRNA(Ile) + 0.032 tRNA(Lys) + 0.059 tRNA(Leu) + 0.014 tRNA(Met) + 0.015 tRNA(Asn) + 0.022 tRNA(Pro) + 0.019 tRNA(Gln) + 0.022 tRNA(Arg) + 0.033 tRNA(Ser) + 0.036 tRNA(Thr) + 0.031 tRNA(Val) + 0.002 tRNA(Trp) + 0.013 tRNA(Tyr) + 0.5 capacity pm_translation + 0.5 ADP + 0.025 capacity pm_folding + macromolecule YCL040W (P17709) | cytoplasm | - | - | -
V_EC_HEX1_iso1: HEX1_iso1_enzyme concentration (µmol) | macromolecule YCL040W (P17709) [cytoplasm] + 502.805 fwd efficiency HEX1_iso1_enzyme [cytoplasm] → 0.5 compartment density for c [cytoplasm] + 0.5 compartment density for cell [cell] | several | - | GLK1 | -
PROD_YCL047C: production reaction for YCL047C (µmol) | 0.012 Ala-tRNA(Ala) + 0.516 GTP + 0.774 H2O + 0.006 Cys-tRNA(Cys) + 0.016 Asp-tRNA(Asp) + 0.014 Glu-tRNA(Glu) + 0.017 Phe-tRNA(Phe) + 0.01 Gly-tRNA(Gly) + 0.008 His-tRNA(His) + 0.014 Ile-tRNA(Ile) + 0.022 Lys-tRNA(Lys) + 0.034 Leu-tRNA(Leu) + 0.006 Met-tRNA(Met) + 0.011 Asn-tRNA(Asn) + 0.012 Pro-tRNA(Pro) + 0.013 Gln-tRNA(Gln) + 0.01 Arg-tRNA(Arg) + 0.021 Ser-tRNA(Ser) + 0.007 Thr-tRNA(Thr) + 0.015 Val-tRNA(Val) + 0.001 Trp-tRNA(Trp) + 0.009 Tyr-tRNA(Tyr) + 0.258 ATP → 0.012 tRNA(Ala) + 0.516 GDP + 0.774 phosphate + 1.032 H+ + 0.006 tRNA(Cys) + 0.016 tRNA(Asp) + 0.014 tRNA(Glu) + 0.017 tRNA(Phe) + 0.01 tRNA(Gly) + 0.008 tRNA(His) + 0.014 tRNA(Ile) + 0.022 tRNA(Lys) + 0.034 tRNA(Leu) + 0.006 tRNA(Met) + 0.011 tRNA(Asn) + 0.012 tRNA(Pro) + 0.013 tRNA(Gln) + 0.01 tRNA(Arg) + 0.021 tRNA(Ser) + 0.007 tRNA(Thr) + 0.015 tRNA(Val) + 0.001 tRNA(Trp) + 0.009 tRNA(Tyr) + 0.258 capacity pm_translation + 0.258 ADP + 0.0129 capacity pm_folding + macromolecule YCL047C (P25576) | cytoplasm | - | - | -
V_EC_NMNAT_iso1: NMNAT_iso1_enzyme concentration (µmol) | macromolecule YCL047C (P25576) [cytoplasm] + 2.394 fwd efficiency NMNAT_iso1_enzyme [cytoplasm] → 0.258 compartment density for c [cytoplasm] + 0.258 compartment density for cell [cell] | several | - | POF1 | -
PROD_YCL050C: production reaction for YCL050C (µmol) | 0.014 Ala-tRNA(Ala) + 0.642 GTP + 0.963 H2O + 0.006 Cys-tRNA(Cys) + 0.019 Asp-tRNA(Asp) + 0.029 Glu-tRNA(Glu) + 0.017 Phe-tRNA(Phe) + 0.014 Gly-tRNA(Gly) + 0.008 His-tRNA(His) + 0.017 Ile-tRNA(Ile) + 0.026 Lys-tRNA(Lys) + 0.036 Leu-tRNA(Leu) + 0.01 Met-tRNA(Met) + 0.018 Asn-tRNA(Asn) + 0.023 Pro-tRNA(Pro) + 0.011 Gln-tRNA(Gln) + 0.005 Arg-tRNA(Arg) + 0.021 Ser-tRNA(Ser) + 0.023 Thr-tRNA(Thr) + 0.011 Val-tRNA(Val) + 0.002 Trp-tRNA(Trp) + 0.011 Tyr-tRNA(Tyr) + 0.001 Mg(2+) + 0.321 ATP → 0.014 tRNA(Ala) + 0.642 GDP + 0.963 phosphate + 1.284 H+ + 0.006 tRNA(Cys) + 0.019 tRNA(Asp) + 0.029 tRNA(Glu) + 0.017 tRNA(Phe) + 0.014 tRNA(Gly) + 0.008 tRNA(His) + 0.017 tRNA(Ile) + 0.026 tRNA(Lys) + 0.036 tRNA(Leu) + 0.01 tRNA(Met) + 0.018 tRNA(Asn) + 0.023 tRNA(Pro) + 0.011 tRNA(Gln) + 0.005 tRNA(Arg) + 0.021 tRNA(Ser) + 0.023 tRNA(Thr) + 0.011 tRNA(Val) + 0.002 tRNA(Trp) + 0.011 tRNA(Tyr) + 0.321 capacity pm_translation + 0.321 ADP + 0.01605 capacity pm_folding + macromolecule YCL050C (P16550) | cytoplasm | - | - | -
V_EC_SLFAT: SLFAT_enzyme concentration (µmol) | macromolecule YCL050C (P16550) [cytoplasm] + 190.728 fwd efficiency SLFAT_enzyme [cytoplasm] → 0.321 compartment density for c [cytoplasm] + 0.321 compartment density for cell [cell] | several | - | APA1 | -
V_EC_ATPATF3: ATPATF3_enzyme concentration (µmol) | macromolecule YCL050C (P16550) [cytoplasm] + 17.658 fwd efficiency ATPATF3_enzyme [cytoplasm] → 0.321 compartment density for c [cytoplasm] + 0.321 compartment density for cell [cell] | several | - | APA1 | -
V_EC_ATPATF2: ATPATF2_enzyme concentration (µmol) | macromolecule YCL050C (P16550) [cytoplasm] + 137.376 fwd efficiency ATPATF2_enzyme [cytoplasm] → 0.321 compartment density for c [cytoplasm] + 0.321 compartment density for cell [cell] | several | - | APA1 | -
PROD_YCL052C: production reaction for YCL052C (µmol) | 0.01 Ala-tRNA(Ala) [cytoplasm] + 0.832 GTP [cytoplasm] + 1.248 H2O [cytoplasm] + 0.005 Cys-tRNA(Cys) [cytoplasm] + 0.03 Asp-tRNA(Asp) [cytoplasm] + 0.032 Glu-tRNA(Glu) [cytoplasm] + 0.02 Phe-tRNA(Phe) [cytoplasm] + 0.022 Gly-tRNA(Gly) [cytoplasm] + 0.01 His-tRNA(His) [cytoplasm] + 0.025 Ile-tRNA(Ile) [cytoplasm] + 0.026 Lys-tRNA(Lys) [cytoplasm] + 0.045 Leu-tRNA(Leu) [cytoplasm] + 0.008 Met-tRNA(Met) [cytoplasm] + 0.021 Asn-tRNA(Asn) [cytoplasm] + 0.02 Pro-tRNA(Pro) [cytoplasm] + 0.011 Gln-tRNA(Gln) [cytoplasm] + 0.024 Arg-tRNA(Arg) [cytoplasm] + 0.033 Ser-tRNA(Ser) [cytoplasm] + 0.028 Thr-tRNA(Thr) [cytoplasm] + 0.025 Val-tRNA(Val) [cytoplasm] + 0.005 Trp-tRNA(Trp) [cytoplasm] + 0.016 Tyr-tRNA(Tyr) [cytoplasm] + 0.416 ATP [cytoplasm] → 0.01 tRNA(Ala) [cytoplasm] + 0.832 GDP [cytoplasm] + 1.248 phosphate [cytoplasm] + 1.664 H+ [cytoplasm] + 0.005 tRNA(Cys) [cytoplasm] + 0.03 tRNA(Asp) [cytoplasm] + 0.032 tRNA(Glu) [cytoplasm] + 0.02 tRNA(Phe) [cytoplasm] + 0.022 tRNA(Gly) [cytoplasm] + 0.01 tRNA(His) [cytoplasm] + 0.025 tRNA(Ile) [cytoplasm] + 0.026 tRNA(Lys) [cytoplasm] + 0.045 tRNA(Leu) [cytoplasm] + 0.008 tRNA(Met) [cytoplasm] + 0.021 tRNA(Asn) [cytoplasm] + 0.02 tRNA(Pro) [cytoplasm] + 0.011 tRNA(Gln) [cytoplasm] + 0.024 tRNA(Arg) [cytoplasm] + 0.033 tRNA(Ser) [cytoplasm] + 0.028 tRNA(Thr) [cytoplasm] + 0.025 tRNA(Val) [cytoplasm] + 0.005 tRNA(Trp) [cytoplasm] + 0.016 tRNA(Tyr) [cytoplasm] + 0.416 capacity pm_translation [cytoplasm] + 0.416 ADP [cytoplasm] + 0.0208 capacity pm_folding [cytoplasm] + macromolecule YCL052C (P25580) [endoplasmic reticulum] | several | - | - | -
V_EC_r_0519: r_0519_enzyme concentration (µmol) | macromolecule YCL052C (P25580) [endoplasmic reticulum] + macromolecule YJR013W (P47088) [endoplasmic reticulum] + 23.6711 fwd efficiency r_0519_enzyme [cytoplasm] + 21.304 rev efficiency r_0519_enzyme [cytoplasm] → 0.819 compartment density for er [endoplasmic reticulum] + 0.819 compartment density for cell [cell] | several | - | PBN1 and GPI14 | -
PROD_YCL064C: production reaction for YCL064C (µmol) | 0.027 Ala-tRNA(Ala) + 0.72 GTP + 1.08 H2O + 0.008 Cys-tRNA(Cys) + 0.017 Asp-tRNA(Asp) + 0.016 Glu-tRNA(Glu) + 0.015 Phe-tRNA(Phe) + 0.028 Gly-tRNA(Gly) + 0.006 His-tRNA(His) + 0.035 Ile-tRNA(Ile) + 0.029 Lys-tRNA(Lys) + 0.023 Leu-tRNA(Leu) + 0.007 Met-tRNA(Met) + 0.02 Asn-tRNA(Asn) + 0.014 Pro-tRNA(Pro) + 0.015 Gln-tRNA(Gln) + 0.012 Arg-tRNA(Arg) + 0.027 Ser-tRNA(Ser) + 0.02 Thr-tRNA(Thr) + 0.029 Val-tRNA(Val) + 0.002 Trp-tRNA(Trp) + 0.01 Tyr-tRNA(Tyr) + 0.001 pyridoxal 5'-phosphate + 0.36 ATP → 0.027 tRNA(Ala) + 0.72 GDP + 1.08 phosphate + 1.44 H+ + 0.008 tRNA(Cys) + 0.017 tRNA(Asp) + 0.016 tRNA(Glu) + 0.015 tRNA(Phe) + 0.028 tRNA(Gly) + 0.006 tRNA(His) + 0.035 tRNA(Ile) + 0.029 tRNA(Lys) + 0.023 tRNA(Leu) + 0.007 tRNA(Met) + 0.02 tRNA(Asn) + 0.014 tRNA(Pro) + 0.015 tRNA(Gln) + 0.012 tRNA(Arg) + 0.027 tRNA(Ser) + 0.02 tRNA(Thr) + 0.029 tRNA(Val) + 0.002 tRNA(Trp) + 0.01 tRNA(Tyr) + 0.36 capacity pm_translation + 0.36 ADP + 0.018 capacity pm_folding + macromolecule YCL064C (P25379) | cytoplasm | - | - | -
V_EC_SERD_L: SERD_L_enzyme concentration (µmol) | macromolecule YCL064C (P25379) [cytoplasm] + 30.762 fwd efficiency SERD_L_enzyme [cytoplasm] → 0.36 compartment density for c [cytoplasm] + 0.36 compartment density for cell [cell] | several | - | CHA1 | -
V_EC_THRD_L: THRD_L_enzyme concentration (µmol) | macromolecule YCL064C (P25379) [cytoplasm] + 34.668 fwd efficiency THRD_L_enzyme [cytoplasm] → 0.36 compartment density for c [cytoplasm] + 0.36 compartment density for cell [cell] | several | - | CHA1 | -
PROD_YCL069W: production reaction for YCL069W (µmol) | 0.03 Ala-tRNA(Ala) [cytoplasm] + 0.916 GTP [cytoplasm] + 1.374 H2O [cytoplasm] + 0.007 Cys-tRNA(Cys) [cytoplasm] + 0.015 Asp-tRNA(Asp) [cytoplasm] + 0.01 Glu-tRNA(Glu) [cytoplasm] + 0.039 Phe-tRNA(Phe) [cytoplasm] + 0.042 Gly-tRNA(Gly) [cytoplasm] + 0.006 His-tRNA(His) [cytoplasm] + 0.043 Ile-tRNA(Ile) [cytoplasm] + 0.024 Lys-tRNA(Lys) [cytoplasm] + 0.058 Leu-tRNA(Leu) [cytoplasm] + 0.014 Met-tRNA(Met) [cytoplasm] + 0.02 Asn-tRNA(Asn) [cytoplasm] + 0.014 Pro-tRNA(Pro) [cytoplasm] + 0.013 Gln-tRNA(Gln) [cytoplasm] + 0.012 Arg-tRNA(Arg) [cytoplasm] + 0.034 Ser-tRNA(Ser) [cytoplasm] + 0.028 Thr-tRNA(Thr) [cytoplasm] + 0.032 Val-tRNA(Val) [cytoplasm] + 0.005 Trp-tRNA(Trp) [cytoplasm] + 0.012 Tyr-tRNA(Tyr) [cytoplasm] + 0.458 ATP [cytoplasm] → 0.03 tRNA(Ala) [cytoplasm] + 0.916 GDP [cytoplasm] + 1.374 phosphate [cytoplasm] + 1.832 H+ [cytoplasm] + 0.007 tRNA(Cys) [cytoplasm] + 0.015 tRNA(Asp) [cytoplasm] + 0.01 tRNA(Glu) [cytoplasm] + 0.039 tRNA(Phe) [cytoplasm] + 0.042 tRNA(Gly) [cytoplasm] + 0.006 tRNA(His) [cytoplasm] + 0.043 tRNA(Ile) [cytoplasm] + 0.024 tRNA(Lys) [cytoplasm] + 0.058 tRNA(Leu) [cytoplasm] + 0.014 tRNA(Met) [cytoplasm] + 0.02 tRNA(Asn) [cytoplasm] + 0.014 tRNA(Pro) [cytoplasm] + 0.013 tRNA(Gln) [cytoplasm] + 0.012 tRNA(Arg) [cytoplasm] + 0.034 tRNA(Ser) [cytoplasm] + 0.028 tRNA(Thr) [cytoplasm] + 0.032 tRNA(Val) [cytoplasm] + 0.005 tRNA(Trp) [cytoplasm] + 0.012 tRNA(Tyr) [cytoplasm] + 0.458 capacity pm_translation [cytoplasm] + 0.458 ADP [cytoplasm] + 0.0229 capacity pm_folding [cytoplasm] + macromolecule YCL069W (P25594) [vacuole] | several | - | - | -
V_EC_HISt6_iso2: HISt6_iso2_enzyme concentration (µmol) | macromolecule YCL069W (P25594) [vacuole] + 45 fwd efficiency HISt6_iso2_enzyme [cytoplasm] → 0.458 compartment density for v [vacuole] + 0.458 compartment density for cell [cell] | several | - | VBA3 | -
V_EC_LYSt6_iso2: LYSt6_iso2_enzyme concentration (µmol) | macromolecule YCL069W (P25594) [vacuole] + 45 fwd efficiency LYSt6_iso2_enzyme [cytoplasm] → 0.458 compartment density for v [vacuole] + 0.458 compartment density for cell [cell] | several | - | VBA3 | -
PROD_YCR003W: production reaction for YCR003W (µmol) | 0.005 Ala-tRNA(Ala) [cytoplasm] + 0.366 GTP [cytoplasm] + 0.732 H2O [cytoplasm] + 0.004 Cys-tRNA(Cys) [cytoplasm] + 0.01 Asp-tRNA(Asp) [cytoplasm] + 0.009 Glu-tRNA(Glu) [cytoplasm] + 0.004 Phe-tRNA(Phe) [cytoplasm] + 0.011 Gly-tRNA(Gly) [cytoplasm] + 0.009 His-tRNA(His) [cytoplasm] + 0.01 Ile-tRNA(Ile) [cytoplasm] + 0.026 Lys-tRNA(Lys) [cytoplasm] + 0.02 Leu-tRNA(Leu) [cytoplasm] + 0.003 Met-tRNA(Met) [cytoplasm] + 0.007 Asn-tRNA(Asn) [cytoplasm] + 0.009 Pro-tRNA(Pro) [cytoplasm] + 0.012 Gln-tRNA(Gln) [cytoplasm] + 0.011 Arg-tRNA(Arg) [cytoplasm] + 0.008 Ser-tRNA(Ser) [cytoplasm] + 0.009 Thr-tRNA(Thr) [cytoplasm] + 0.007 Val-tRNA(Val) [cytoplasm] + 0.003 Trp-tRNA(Trp) [cytoplasm] + 0.006 Tyr-tRNA(Tyr) [cytoplasm] + 0.366 ATP [cytoplasm] + 0.183 ATP [mitochondrion] + 0.183 H2O [mitochondrion] → 0.005 tRNA(Ala) [cytoplasm] + 0.366 GDP [cytoplasm] + 0.732 phosphate [cytoplasm] + 0.915 H+ [cytoplasm] + 0.004 tRNA(Cys) [cytoplasm] + 0.01 tRNA(Asp) [cytoplasm] + 0.009 tRNA(Glu) [cytoplasm] + 0.004 tRNA(Phe) [cytoplasm] + 0.011 tRNA(Gly) [cytoplasm] + 0.009 tRNA(His) [cytoplasm] + 0.01 tRNA(Ile) [cytoplasm] + 0.026 tRNA(Lys) [cytoplasm] + 0.02 tRNA(Leu) [cytoplasm] + 0.003 tRNA(Met) [cytoplasm] + 0.007 tRNA(Asn) [cytoplasm] + 0.009 tRNA(Pro) [cytoplasm] + 0.012 tRNA(Gln) [cytoplasm] + 0.011 tRNA(Arg) [cytoplasm] + 0.008 tRNA(Ser) [cytoplasm] + 0.009 tRNA(Thr) [cytoplasm] + 0.007 tRNA(Val) [cytoplasm] + 0.003 tRNA(Trp) [cytoplasm] + 0.006 tRNA(Tyr) [cytoplasm] + 0.183 capacity pm_translation [cytoplasm] + 0.366 ADP [cytoplasm] + 0.00915 capacity pm_folding [cytoplasm] + 0.00915 capacity pm_tom_translocation [cytoplasm] + 0.183 ADP [mitochondrion] + 0.183 phosphate [mitochondrion] + 0.183 H+ [mitochondrion] + 0.00915 capacity pm_tim23_translocation [cytoplasm] + macromolecule YCR003W (P25348) [mitochondrion] | several | - | - | -
PROD_YCR005C: production reaction for YCR005C (µmol) | 0.032 Ala-tRNA(Ala) [cytoplasm] + 0.92 GTP [cytoplasm] + 1.38 H2O [cytoplasm] + 0.028 Asp-tRNA(Asp) [cytoplasm] + 0.03 Glu-tRNA(Glu) [cytoplasm] + 0.016 Phe-tRNA(Phe) [cytoplasm] + 0.032 Gly-tRNA(Gly) [cytoplasm] + 0.013 His-tRNA(His) [cytoplasm] + 0.021 Ile-tRNA(Ile) [cytoplasm] + 0.032 Lys-tRNA(Lys) [cytoplasm] + 0.053 Leu-tRNA(Leu) [cytoplasm] + 0.008 Met-tRNA(Met) [cytoplasm] + 0.018 Asn-tRNA(Asn) [cytoplasm] + 0.022 Pro-tRNA(Pro) [cytoplasm] + 0.017 Gln-tRNA(Gln) [cytoplasm] + 0.018 Arg-tRNA(Arg) [cytoplasm] + 0.042 Ser-tRNA(Ser) [cytoplasm] + 0.018 Thr-tRNA(Thr) [cytoplasm] + 0.032 Val-tRNA(Val) [cytoplasm] + 0.006 Trp-tRNA(Trp) [cytoplasm] + 0.022 Tyr-tRNA(Tyr) [cytoplasm] + 0.46 ATP [cytoplasm] → 0.032 tRNA(Ala) [cytoplasm] + 0.92 GDP [cytoplasm] + 1.38 phosphate [cytoplasm] + 1.84 H+ [cytoplasm] + 0.028 tRNA(Asp) [cytoplasm] + 0.03 tRNA(Glu) [cytoplasm] + 0.016 tRNA(Phe) [cytoplasm] + 0.032 tRNA(Gly) [cytoplasm] + 0.013 tRNA(His) [cytoplasm] + 0.021 tRNA(Ile) [cytoplasm] + 0.032 tRNA(Lys) [cytoplasm] + 0.053 tRNA(Leu) [cytoplasm] + 0.008 tRNA(Met) [cytoplasm] + 0.018 tRNA(Asn) [cytoplasm] + 0.022 tRNA(Pro) [cytoplasm] + 0.017 tRNA(Gln) [cytoplasm] + 0.018 tRNA(Arg) [cytoplasm] + 0.042 tRNA(Ser) [cytoplasm] + 0.018 tRNA(Thr) [cytoplasm] + 0.032 tRNA(Val) [cytoplasm] + 0.006 tRNA(Trp) [cytoplasm] + 0.022 tRNA(Tyr) [cytoplasm] + 0.46 capacity pm_translation [cytoplasm] + 0.46 ADP [cytoplasm] + 0.023 capacity pm_folding [cytoplasm] + macromolecule YCR005C (P08679) [peroxisome] | several | - | - | -
V_EC_CSp: CSp_enzyme concentration (µmol) | macromolecule YCR005C (P08679) [peroxisome] + 179.856 fwd efficiency CSp_enzyme [cytoplasm] → 0.46 compartment density for p [peroxisome] + 0.46 compartment density for cell [cell] | several | - | CIT2 | -
PROD_YCR010C: production reaction for YCR010C (µmol) | 0.03 Ala-tRNA(Ala) [cytoplasm] + 0.566 GTP [cytoplasm] + 1.981 H2O [cytoplasm] + 0.003 Cys-tRNA(Cys) [cytoplasm] + 0.01 Asp-tRNA(Asp) [cytoplasm] + 0.011 Glu-tRNA(Glu) [cytoplasm] + 0.023 Phe-tRNA(Phe) [cytoplasm] + 0.03 Gly-tRNA(Gly) [cytoplasm] + 0.004 His-tRNA(His) [cytoplasm] + 0.014 Ile-tRNA(Ile) [cytoplasm] + 0.007 Lys-tRNA(Lys) [cytoplasm] + 0.033 Leu-tRNA(Leu) [cytoplasm] + 0.005 Met-tRNA(Met) [cytoplasm] + 0.017 Asn-tRNA(Asn) [cytoplasm] + 0.012 Pro-tRNA(Pro) [cytoplasm] + 0.006 Gln-tRNA(Gln) [cytoplasm] + 0.007 Arg-tRNA(Arg) [cytoplasm] + 0.016 Ser-tRNA(Ser) [cytoplasm] + 0.017 Thr-tRNA(Thr) [cytoplasm] + 0.019 Val-tRNA(Val) [cytoplasm] + 0.005 Trp-tRNA(Trp) [cytoplasm] + 0.014 Tyr-tRNA(Tyr) [cytoplasm] + 1.415 ATP [cytoplasm] + 0.001 GPI anchored protein (1 short and 1 long chain FAs) [endoplasmic reticulum] + 0.002 protein N-glycosylated [cell envelope] → 0.03 tRNA(Ala) [cytoplasm] + 0.566 GDP [cytoplasm] + 1.981 phosphate [cytoplasm] + 2.264 H+ [cytoplasm] + 0.003 tRNA(Cys) [cytoplasm] + 0.01 tRNA(Asp) [cytoplasm] + 0.011 tRNA(Glu) [cytoplasm] + 0.023 tRNA(Phe) [cytoplasm] + 0.03 tRNA(Gly) [cytoplasm] + 0.004 tRNA(His) [cytoplasm] + 0.014 tRNA(Ile) [cytoplasm] + 0.007 tRNA(Lys) [cytoplasm] + 0.033 tRNA(Leu) [cytoplasm] + 0.005 tRNA(Met) [cytoplasm] + 0.017 tRNA(Asn) [cytoplasm] + 0.012 tRNA(Pro) [cytoplasm] + 0.006 tRNA(Gln) [cytoplasm] + 0.007 tRNA(Arg) [cytoplasm] + 0.016 tRNA(Ser) [cytoplasm] + 0.017 tRNA(Thr) [cytoplasm] + 0.019 tRNA(Val) [cytoplasm] + 0.005 tRNA(Trp) [cytoplasm] + 0.014 tRNA(Tyr) [cytoplasm] + 0.283 capacity pm_translation [cytoplasm] + 1.415 ADP [cytoplasm] + 0.01415 capacity pm_folding [cytoplasm] + 0.003 protein [endoplasmic reticulum] + 0.283 capacity pm_secretion [cytoplasm] + macromolecule YCR010C (P25613) [cell envelope] | several | - | - | -
V_EC_ACtr: ACtr_enzyme concentration (µmol) | macromolecule YCR010C (P25613) [cell envelope] + 45 fwd efficiency ACtr_enzyme [cytoplasm] → 0.283 compartment density for ce [cell envelope] + 0.283 compartment density for cell [cell] | several | - | ADY2 | -
PROD_YCR011C: production reaction for YCR011C (µmol) | 0.042 Ala-tRNA(Ala) [cytoplasm] + 2.098 GTP [cytoplasm] + 3.147 H2O [cytoplasm] + 0.033 Cys-tRNA(Cys) [cytoplasm] + 0.065 Asp-tRNA(Asp) [cytoplasm] + 0.061 Glu-tRNA(Glu) [cytoplasm] + 0.063 Phe-tRNA(Phe) [cytoplasm] + 0.073 Gly-tRNA(Gly) [cytoplasm] + 0.01 His-tRNA(His) [cytoplasm] + 0.082 Ile-tRNA(Ile) [cytoplasm] + 0.059 Lys-tRNA(Lys) [cytoplasm] + 0.123 Leu-tRNA(Leu) [cytoplasm] + 0.017 Met-tRNA(Met) [cytoplasm] + 0.064 Asn-tRNA(Asn) [cytoplasm] + 0.038 Pro-tRNA(Pro) [cytoplasm] + 0.029 Gln-tRNA(Gln) [cytoplasm] + 0.039 Arg-tRNA(Arg) [cytoplasm] + 0.088 Ser-tRNA(Ser) [cytoplasm] + 0.058 Thr-tRNA(Thr) [cytoplasm] + 0.061 Val-tRNA(Val) [cytoplasm] + 0.005 Trp-tRNA(Trp) [cytoplasm] + 0.039 Tyr-tRNA(Tyr) [cytoplasm] + 1.049 ATP [cytoplasm] → 0.042 tRNA(Ala) [cytoplasm] + 2.098 GDP [cytoplasm] + 3.147 phosphate [cytoplasm] + 4.196 H+ [cytoplasm] + 0.033 tRNA(Cys) [cytoplasm] + 0.065 tRNA(Asp) [cytoplasm] + 0.061 tRNA(Glu) [cytoplasm] + 0.063 tRNA(Phe) [cytoplasm] + 0.073 tRNA(Gly) [cytoplasm] + 0.01 tRNA(His) [cytoplasm] + 0.082 tRNA(Ile) [cytoplasm] + 0.059 tRNA(Lys) [cytoplasm] + 0.123 tRNA(Leu) [cytoplasm] + 0.017 tRNA(Met) [cytoplasm] + 0.064 tRNA(Asn) [cytoplasm] + 0.038 tRNA(Pro) [cytoplasm] + 0.029 tRNA(Gln) [cytoplasm] + 0.039 tRNA(Arg) [cytoplasm] + 0.088 tRNA(Ser) [cytoplasm] + 0.058 tRNA(Thr) [cytoplasm] + 0.061 tRNA(Val) [cytoplasm] + 0.005 tRNA(Trp) [cytoplasm] + 0.039 tRNA(Tyr) [cytoplasm] + 1.049 capacity pm_translation [cytoplasm] + 1.049 ADP [cytoplasm] + 0.05245 capacity pm_folding [cytoplasm] + macromolecule YCR011C (P25371) [endoplasmic reticulum] | several | - | - | -
V_EC_r_4174: r_4174_enzyme concentration (µmol) | macromolecule YCR011C (P25371) [endoplasmic reticulum] + 45 fwd efficiency r_4174_enzyme [cytoplasm] + 45 rev efficiency r_4174_enzyme [cytoplasm] → 1.049 compartment density for er [endoplasmic reticulum] + 1.049 compartment density for cell [cell] | several | - | ADP1 | -
PROD_YCR012W: production reaction for YCR012W (µmol) | 0.043 Ala-tRNA(Ala) + 0.832 GTP + 1.248 H2O + 0.001 Cys-tRNA(Cys) + 0.026 Asp-tRNA(Asp) + 0.029 Glu-tRNA(Glu) + 0.019 Phe-tRNA(Phe) + 0.037 Gly-tRNA(Gly) + 0.008 His-tRNA(His) + 0.023 Ile-tRNA(Ile) + 0.042 Lys-tRNA(Lys) + 0.041 Leu-tRNA(Leu) + 0.004 Met-tRNA(Met) + 0.014 Asn-tRNA(Asn) + 0.017 Pro-tRNA(Pro) + 0.008 Gln-tRNA(Gln) + 0.013 Arg-tRNA(Arg) + 0.026 Ser-tRNA(Ser) + 0.018 Thr-tRNA(Thr) + 0.038 Val-tRNA(Val) + 0.002 Trp-tRNA(Trp) + 0.007 Tyr-tRNA(Tyr) + 0.001 Mg(2+) + 0.416 ATP → 0.043 tRNA(Ala) + 0.832 GDP + 1.248 phosphate + 1.664 H+ + 0.001 tRNA(Cys) + 0.026 tRNA(Asp) + 0.029 tRNA(Glu) + 0.019 tRNA(Phe) + 0.037 tRNA(Gly) + 0.008 tRNA(His) + 0.023 tRNA(Ile) + 0.042 tRNA(Lys) + 0.041 tRNA(Leu) + 0.004 tRNA(Met) + 0.014 tRNA(Asn) + 0.017 tRNA(Pro) + 0.008 tRNA(Gln) + 0.013 tRNA(Arg) + 0.026 tRNA(Ser) + 0.018 tRNA(Thr) + 0.038 tRNA(Val) + 0.002 tRNA(Trp) + 0.007 tRNA(Tyr) + 0.416 capacity pm_translation + 0.416 ADP + 0.0208 capacity pm_folding + macromolecule YCR012W (P00560) | cytoplasm | - | - | -
V_EC_PGK: PGK_enzyme concentration (µmol) | macromolecule YCR012W (P00560) [cytoplasm] + 86.8762 fwd efficiency PGK_enzyme [cytoplasm] + 78.1885 rev efficiency PGK_enzyme [cytoplasm] → 0.416 compartment density for c [cytoplasm] + 0.416 compartment density for cell [cell] | several | - | PGK1 | -
PROD_YCR024C: production reaction for YCR024C (µmol) | 0.017 Ala-tRNA(Ala) [cytoplasm] + 0.984 GTP [cytoplasm] + 1.968 H2O [cytoplasm] + 0.008 Cys-tRNA(Cys) [cytoplasm] + 0.018 Asp-tRNA(Asp) [cytoplasm] + 0.033 Glu-tRNA(Glu) [cytoplasm] + 0.03 Phe-tRNA(Phe) [cytoplasm] + 0.024 Gly-tRNA(Gly) [cytoplasm] + 0.014 His-tRNA(His) [cytoplasm] + 0.031 Ile-tRNA(Ile) [cytoplasm] + 0.034 Lys-tRNA(Lys) [cytoplasm] + 0.051 Leu-tRNA(Leu) [cytoplasm] + 0.008 Met-tRNA(Met) [cytoplasm] + 0.024 Asn-tRNA(Asn) [cytoplasm] + 0.025 Pro-tRNA(Pro) [cytoplasm] + 0.023 Gln-tRNA(Gln) [cytoplasm] + 0.023 Arg-tRNA(Arg) [cytoplasm] + 0.044 Ser-tRNA(Ser) [cytoplasm] + 0.035 Thr-tRNA(Thr) [cytoplasm] + 0.022 Val-tRNA(Val) [cytoplasm] + 0.008 Trp-tRNA(Trp) [cytoplasm] + 0.02 Tyr-tRNA(Tyr) [cytoplasm] + 0.984 ATP [cytoplasm] + 0.492 ATP [mitochondrion] + 0.492 H2O [mitochondrion] → 0.017 tRNA(Ala) [cytoplasm] + 0.984 GDP [cytoplasm] + 1.968 phosphate [cytoplasm] + 2.46 H+ [cytoplasm] + 0.008 tRNA(Cys) [cytoplasm] + 0.018 tRNA(Asp) [cytoplasm] + 0.033 tRNA(Glu) [cytoplasm] + 0.03 tRNA(Phe) [cytoplasm] + 0.024 tRNA(Gly) [cytoplasm] + 0.014 tRNA(His) [cytoplasm] + 0.031 tRNA(Ile) [cytoplasm] + 0.034 tRNA(Lys) [cytoplasm] + 0.051 tRNA(Leu) [cytoplasm] + 0.008 tRNA(Met) [cytoplasm] + 0.024 tRNA(Asn) [cytoplasm] + 0.025 tRNA(Pro) [cytoplasm] + 0.023 tRNA(Gln) [cytoplasm] + 0.023 tRNA(Arg) [cytoplasm] + 0.044 tRNA(Ser) [cytoplasm] + 0.035 tRNA(Thr) [cytoplasm] + 0.022 tRNA(Val) [cytoplasm] + 0.008 tRNA(Trp) [cytoplasm] + 0.02 tRNA(Tyr) [cytoplasm] + 0.492 capacity pm_translation [cytoplasm] + 0.984 ADP [cytoplasm] + 0.0246 capacity pm_folding [cytoplasm] + 0.0246 capacity pm_tom_translocation [cytoplasm] + 0.492 ADP [mitochondrion] + 0.492 phosphate [mitochondrion] + 0.492 H+ [mitochondrion] + 0.0246 capacity pm_tim23_translocation [cytoplasm] + macromolecule YCR024C (P25345) [mitochondrion] | several | - | - | -
V_EC_ASNTRSm: ASNTRSm_enzyme concentration (µmol) | macromolecule YCR024C (P25345) [mitochondrion] + 4.212 fwd efficiency ASNTRSm_enzyme [cytoplasm] → 0.492 compartment density for m [mitochondrion] + 0.492 compartment density for cell [cell] | several | - | SLM5 | -
PROD_YCR028C: production reaction for YCR028C (µmol) | 0.035 Ala-tRNA(Ala) [cytoplasm] + 1.024 GTP [cytoplasm] + 3.584 H2O [cytoplasm] + 0.009 Cys-tRNA(Cys) [cytoplasm] + 0.023 Asp-tRNA(Asp) [cytoplasm] + 0.023 Glu-tRNA(Glu) [cytoplasm] + 0.037 Phe-tRNA(Phe) [cytoplasm] + 0.031 Gly-tRNA(Gly) [cytoplasm] + 0.01 His-tRNA(His) [cytoplasm] + 0.037 Ile-tRNA(Ile) [cytoplasm] + 0.02 Lys-tRNA(Lys) [cytoplasm] + 0.047 Leu-tRNA(Leu) [cytoplasm] + 0.02 Met-tRNA(Met) [cytoplasm] + 0.025 Asn-tRNA(Asn) [cytoplasm] + 0.017 Pro-tRNA(Pro) [cytoplasm] + 0.015 Gln-tRNA(Gln) [cytoplasm] + 0.025 Arg-tRNA(Arg) [cytoplasm] + 0.045 Ser-tRNA(Ser) [cytoplasm] + 0.021 Thr-tRNA(Thr) [cytoplasm] + 0.04 Val-tRNA(Val) [cytoplasm] + 0.016 Trp-tRNA(Trp) [cytoplasm] + 0.016 Tyr-tRNA(Tyr) [cytoplasm] + 2.56 ATP [cytoplasm] + 0.001 GPI anchored protein (1 short and 1 long chain FAs) [endoplasmic reticulum] + 0.002 protein N-glycosylated [cell envelope] → 0.035 tRNA(Ala) [cytoplasm] + 1.024 GDP [cytoplasm] + 3.584 phosphate [cytoplasm] + 4.096 H+ [cytoplasm] + 0.009 tRNA(Cys) [cytoplasm] + 0.023 tRNA(Asp) [cytoplasm] + 0.023 tRNA(Glu) [cytoplasm] + 0.037 tRNA(Phe) [cytoplasm] + 0.031 tRNA(Gly) [cytoplasm] + 0.01 tRNA(His) [cytoplasm] + 0.037 tRNA(Ile) [cytoplasm] + 0.02 tRNA(Lys) [cytoplasm] + 0.047 tRNA(Leu) [cytoplasm] + 0.02 tRNA(Met) [cytoplasm] + 0.025 tRNA(Asn) [cytoplasm] + 0.017 tRNA(Pro) [cytoplasm] + 0.015 tRNA(Gln) [cytoplasm] + 0.025 tRNA(Arg) [cytoplasm] + 0.045 tRNA(Ser) [cytoplasm] + 0.021 tRNA(Thr) [cytoplasm] + 0.04 tRNA(Val) [cytoplasm] + 0.016 tRNA(Trp) [cytoplasm] + 0.016 tRNA(Tyr) [cytoplasm] + 0.512 capacity pm_translation [cytoplasm] + 2.56 ADP [cytoplasm] + 0.0256 capacity pm_folding [cytoplasm] + 0.003 protein [endoplasmic reticulum] + 0.512 capacity pm_secretion [cytoplasm] + macromolecule YCR028C (P25621) [cell envelope] | several | - | - | -
V_EC_PNTOt2: PNTOt2_enzyme concentration (µmol) | macromolecule YCR028C (P25621) [cell envelope] + 0.891089 fwd efficiency PNTOt2_enzyme [cytoplasm] → 0.512 compartment density for ce [cell envelope] + 0.512 compartment density for cell [cell] | several | - | FEN2 | -
PROD_YCR031C: production reaction for YCR031C (µmol) | 0.017 Ala-tRNA(Ala) + 0.274 GTP + 0.411 H2O + 0.001 Cys-tRNA(Cys) + 0.008 Asp-tRNA(Asp) + 0.004 Glu-tRNA(Glu) + 0.003 Phe-tRNA(Phe) + 0.015 Gly-tRNA(Gly) + 0.002 His-tRNA(His) + 0.006 Ile-tRNA(Ile) + 0.009 Lys-tRNA(Lys) + 0.006 Leu-tRNA(Leu) + 0.003 Met-tRNA(Met) + 0.003 Asn-tRNA(Asn) + 0.005 Pro-tRNA(Pro) + 0.004 Gln-tRNA(Gln) + 0.015 Arg-tRNA(Arg) + 0.009 Ser-tRNA(Ser) + 0.011 Thr-tRNA(Thr) + 0.014 Val-tRNA(Val) + 0.002 Tyr-tRNA(Tyr) + 0.137 ATP → 0.017 tRNA(Ala) + 0.274 GDP + 0.411 phosphate + 0.548 H+ + 0.001 tRNA(Cys) + 0.008 tRNA(Asp) + 0.004 tRNA(Glu) + 0.003 tRNA(Phe) + 0.015 tRNA(Gly) + 0.002 tRNA(His) + 0.006 tRNA(Ile) + 0.009 tRNA(Lys) + 0.006 tRNA(Leu) + 0.003 tRNA(Met) + 0.003 tRNA(Asn) + 0.005 tRNA(Pro) + 0.004 tRNA(Gln) + 0.015 tRNA(Arg) + 0.009 tRNA(Ser) + 0.011 tRNA(Thr) + 0.014 tRNA(Val) + 0.002 tRNA(Tyr) + 0.137 capacity pm_translation + 0.137 ADP + 0.00685 capacity pm_folding + macromolecule YCR031C (P06367) | cytoplasm | - | - | -
PROD_YCR034W: production reaction for YCR034W (µmol) | 0.019 Ala-tRNA(Ala) [cytoplasm] + 0.694 GTP [cytoplasm] + 1.041 H2O [cytoplasm] + 0.005 Cys-tRNA(Cys) [cytoplasm] + 0.007 Asp-tRNA(Asp) [cytoplasm] + 0.009 Glu-tRNA(Glu) [cytoplasm] + 0.026 Phe-tRNA(Phe) [cytoplasm] + 0.018 Gly-tRNA(Gly) [cytoplasm] + 0.013 His-tRNA(His) [cytoplasm] + 0.024 Ile-tRNA(Ile) [cytoplasm] + 0.017 Lys-tRNA(Lys) [cytoplasm] + 0.043 Leu-tRNA(Leu) [cytoplasm] + 0.005 Met-tRNA(Met) [cytoplasm] + 0.012 Asn-tRNA(Asn) [cytoplasm] + 0.019 Pro-tRNA(Pro) [cytoplasm] + 0.012 Gln-tRNA(Gln) [cytoplasm] + 0.014 Arg-tRNA(Arg) [cytoplasm] + 0.018 Ser-tRNA(Ser) [cytoplasm] + 0.024 Thr-tRNA(Thr) [cytoplasm] + 0.033 Val-tRNA(Val) [cytoplasm] + 0.007 Trp-tRNA(Trp) [cytoplasm] + 0.022 Tyr-tRNA(Tyr) [cytoplasm] + 0.347 ATP [cytoplasm] → 0.019 tRNA(Ala) [cytoplasm] + 0.694 GDP [cytoplasm] + 1.041 phosphate [cytoplasm] + 1.388 H+ [cytoplasm] + 0.005 tRNA(Cys) [cytoplasm] + 0.007 tRNA(Asp) [cytoplasm] + 0.009 tRNA(Glu) [cytoplasm] + 0.026 tRNA(Phe) [cytoplasm] + 0.018 tRNA(Gly) [cytoplasm] + 0.013 tRNA(His) [cytoplasm] + 0.024 tRNA(Ile) [cytoplasm] + 0.017 tRNA(Lys) [cytoplasm] + 0.043 tRNA(Leu) [cytoplasm] + 0.005 tRNA(Met) [cytoplasm] + 0.012 tRNA(Asn) [cytoplasm] + 0.019 tRNA(Pro) [cytoplasm] + 0.012 tRNA(Gln) [cytoplasm] + 0.014 tRNA(Arg) [cytoplasm] + 0.018 tRNA(Ser) [cytoplasm] + 0.024 tRNA(Thr) [cytoplasm] + 0.033 tRNA(Val) [cytoplasm] + 0.007 tRNA(Trp) [cytoplasm] + 0.022 tRNA(Tyr) [cytoplasm] + 0.347 capacity pm_translation [cytoplasm] + 0.347 ADP [cytoplasm] + 0.01735 capacity pm_folding [cytoplasm] + macromolecule YCR034W (P25358) [endoplasmic reticulum] | several | - | - | -
V_EC_r_2157_iso1: r_2157_iso1_enzyme concentration (µmol) | macromolecule YCR034W (P25358) [endoplasmic reticulum] + 0.706693 fwd efficiency r_2157_iso1_enzyme [cytoplasm] → 0.347 compartment density for er [endoplasmic reticulum] + 0.347 compartment density for cell [cell] | several | - | ELO2 | -
V_EC_r_2158_iso1: r_2158_iso1_enzyme concentration (µmol) | macromolecule YCR034W (P25358) [endoplasmic reticulum] + 0.706693 fwd efficiency r_2158_iso1_enzyme [cytoplasm] → 0.347 compartment density for er [endoplasmic reticulum] + 0.347 compartment density for cell [cell] | several | - | ELO2 | -
V_EC_r_2156: r_2156_enzyme concentration (µmol) | macromolecule YCR034W (P25358) [endoplasmic reticulum] + 1.71 fwd efficiency r_2156_enzyme [cytoplasm] → 0.347 compartment density for er [endoplasmic reticulum] + 0.347 compartment density for cell [cell] | several | - | ELO2 | -
V_EC_r_2159_iso1: r_2159_iso1_enzyme concentration (µmol) | macromolecule YCR034W (P25358) [endoplasmic reticulum] + 0.706693 fwd efficiency r_2159_iso1_enzyme [cytoplasm] → 0.347 compartment density for er [endoplasmic reticulum] + 0.347 compartment density for cell [cell] | several | - | ELO2 | -
PROD_YCR036W: production reaction for YCR036W (µmol) | 0.018 Ala-tRNA(Ala) + 0.666 GTP + 0.999 H2O + 0.004 Cys-tRNA(Cys) + 0.018 Asp-tRNA(Asp) + 0.028 Glu-tRNA(Glu) + 0.014 Phe-tRNA(Phe) + 0.029 Gly-tRNA(Gly) + 0.006 His-tRNA(His) + 0.026 Ile-tRNA(Ile) + 0.023 Lys-tRNA(Lys) + 0.03 Leu-tRNA(Leu) + 0.006 Met-tRNA(Met) + 0.017 Asn-tRNA(Asn) + 0.013 Pro-tRNA(Pro) + 0.013 Gln-tRNA(Gln) + 0.012 Arg-tRNA(Arg) + 0.018 Ser-tRNA(Ser) + 0.022 Thr-tRNA(Thr) + 0.024 Val-tRNA(Val) + 0.002 Trp-tRNA(Trp) + 0.01 Tyr-tRNA(Tyr) + 0.001 Mg(2+) + 0.333 ATP → 0.018 tRNA(Ala) + 0.666 GDP + 0.999 phosphate + 1.332 H+ + 0.004 tRNA(Cys) + 0.018 tRNA(Asp) + 0.028 tRNA(Glu) + 0.014 tRNA(Phe) + 0.029 tRNA(Gly) + 0.006 tRNA(His) + 0.026 tRNA(Ile) + 0.023 tRNA(Lys) + 0.03 tRNA(Leu) + 0.006 tRNA(Met) + 0.017 tRNA(Asn) + 0.013 tRNA(Pro) + 0.013 tRNA(Gln) + 0.012 tRNA(Arg) + 0.018 tRNA(Ser) + 0.022 tRNA(Thr) + 0.024 tRNA(Val) + 0.002 tRNA(Trp) + 0.01 tRNA(Tyr) + 0.333 capacity pm_translation + 0.333 ADP + 0.01665 capacity pm_folding + macromolecule YCR036W (P25332) | cytoplasm | - | - | -
V_EC_DRBK: DRBK_enzyme concentration (µmol) | macromolecule YCR036W (P25332) [cytoplasm] + 25.398 fwd efficiency DRBK_enzyme [cytoplasm] → 0.333 compartment density for c [cytoplasm] + 0.333 compartment density for cell [cell] | several | - | RBK1 | -
V_EC_RBK: RBK_enzyme concentration (µmol) | macromolecule YCR036W (P25332) [cytoplasm] + 15.102 fwd efficiency RBK_enzyme [cytoplasm] → 0.333 compartment density for c [cytoplasm] + 0.333 compartment density for cell [cell] | several | - | RBK1 | -
PROD_YCR037C: production reaction for YCR037C (µmol) | 0.058 Ala-tRNA(Ala) [cytoplasm] + 1.846 GTP [cytoplasm] + 6.461 H2O [cytoplasm] + 0.011 Cys-tRNA(Cys) [cytoplasm] + 0.046 Asp-tRNA(Asp) [cytoplasm] + 0.053 Glu-tRNA(Glu) [cytoplasm] + 0.054 Phe-tRNA(Phe) [cytoplasm] + 0.056 Gly-tRNA(Gly) [cytoplasm] + 0.013 His-tRNA(His) [cytoplasm] + 0.077 Ile-tRNA(Ile) [cytoplasm] + 0.065 Lys-tRNA(Lys) [cytoplasm] + 0.106 Leu-tRNA(Leu) [cytoplasm] + 0.025 Met-tRNA(Met) [cytoplasm] + 0.041 Asn-tRNA(Asn) [cytoplasm] + 0.036 Pro-tRNA(Pro) [cytoplasm] + 0.027 Gln-tRNA(Gln) [cytoplasm] + 0.025 Arg-tRNA(Arg) [cytoplasm] + 0.085 Ser-tRNA(Ser) [cytoplasm] + 0.058 Thr-tRNA(Thr) [cytoplasm] + 0.053 Val-tRNA(Val) [cytoplasm] + 0.012 Trp-tRNA(Trp) [cytoplasm] + 0.022 Tyr-tRNA(Tyr) [cytoplasm] + 4.615 ATP [cytoplasm] + 0.001 GPI anchored protein (1 short and 1 long chain FAs) [endoplasmic reticulum] + 0.002 protein N-glycosylated [cell envelope] → 0.058 tRNA(Ala) [cytoplasm] + 1.846 GDP [cytoplasm] + 6.461 phosphate [cytoplasm] + 7.384 H+ [cytoplasm] + 0.011 tRNA(Cys) [cytoplasm] + 0.046 tRNA(Asp) [cytoplasm] + 0.053 tRNA(Glu) [cytoplasm] + 0.054 tRNA(Phe) [cytoplasm] + 0.056 tRNA(Gly) [cytoplasm] + 0.013 tRNA(His) [cytoplasm] + 0.077 tRNA(Ile) [cytoplasm] + 0.065 tRNA(Lys) [cytoplasm] + 0.106 tRNA(Leu) [cytoplasm] + 0.025 tRNA(Met) [cytoplasm] + 0.041 tRNA(Asn) [cytoplasm] + 0.036 tRNA(Pro) [cytoplasm] + 0.027 tRNA(Gln) [cytoplasm] + 0.025 tRNA(Arg) [cytoplasm] + 0.085 tRNA(Ser) [cytoplasm] + 0.058 tRNA(Thr) [cytoplasm] + 0.053 tRNA(Val) [cytoplasm] + 0.012 tRNA(Trp) [cytoplasm] + 0.022 tRNA(Tyr) [cytoplasm] + 0.923 capacity pm_translation [cytoplasm] + 4.615 ADP [cytoplasm] + 0.04615 capacity pm_folding [cytoplasm] + 0.003 protein [endoplasmic reticulum] + 0.923 capacity pm_secretion [cytoplasm] + macromolecule YCR037C (P25360) [cell envelope] | several | - | - | -
V_EC_PIt8_iso2: PIt8_iso2_enzyme concentration (µmol) | macromolecule YCR037C (P25360) [cell envelope] + 229.814 fwd efficiency PIt8_iso2_enzyme [cytoplasm] + 69.5186 rev efficiency PIt8_iso2_enzyme [cytoplasm] → 0.923 compartment density for ce [cell envelope] + 0.923 compartment density for cell [cell] | several | - | PHO87 | -
V_EC_tx_pi_c2ce_iso1: tx_pi_c2ce_iso1_enzyme concentration (µmol) | macromolecule YCR037C (P25360) [cell envelope] + 45 fwd efficiency tx_pi_c2ce_iso1_enzyme [cytoplasm] + 45 rev efficiency tx_pi_c2ce_iso1_enzyme [cytoplasm] → 0.923 compartment density for ce [cell envelope] + 0.923 compartment density for cell [cell] | several | - | PHO87 | -
PROD_YCR044C: production reaction for YCR044C (µmol) | 0.02 Ala-tRNA(Ala) [cytoplasm] + 0.714 GTP [cytoplasm] + 1.071 H2O [cytoplasm] + 0.012 Cys-tRNA(Cys) [cytoplasm] + 0.018 Asp-tRNA(Asp) [cytoplasm] + 0.016 Glu-tRNA(Glu) [cytoplasm] + 0.033 Phe-tRNA(Phe) [cytoplasm] + 0.012 Gly-tRNA(Gly) [cytoplasm] + 0.011 His-tRNA(His) [cytoplasm] + 0.031 Ile-tRNA(Ile) [cytoplasm] + 0.013 Lys-tRNA(Lys) [cytoplasm] + 0.037 Leu-tRNA(Leu) [cytoplasm] + 0.01 Met-tRNA(Met) [cytoplasm] + 0.012 Asn-tRNA(Asn) [cytoplasm] + 0.01 Pro-tRNA(Pro) [cytoplasm] + 0.013 Gln-tRNA(Gln) [cytoplasm] + 0.018 Arg-tRNA(Arg) [cytoplasm] + 0.02 Ser-tRNA(Ser) [cytoplasm] + 0.02 Thr-tRNA(Thr) [cytoplasm] + 0.018 Val-tRNA(Val) [cytoplasm] + 0.011 Trp-tRNA(Trp) [cytoplasm] + 0.022 Tyr-tRNA(Tyr) [cytoplasm] + 0.357 ATP [cytoplasm] → 0.02 tRNA(Ala) [cytoplasm] + 0.714 GDP [cytoplasm] + 1.071 phosphate [cytoplasm] + 1.428 H+ [cytoplasm] + 0.012 tRNA(Cys) [cytoplasm] + 0.018 tRNA(Asp) [cytoplasm] + 0.016 tRNA(Glu) [cytoplasm] + 0.033 tRNA(Phe) [cytoplasm] + 0.012 tRNA(Gly) [cytoplasm] + 0.011 tRNA(His) [cytoplasm] + 0.031 tRNA(Ile) [cytoplasm] + 0.013 tRNA(Lys) [cytoplasm] + 0.037 tRNA(Leu) [cytoplasm] + 0.01 tRNA(Met) [cytoplasm] + 0.012 tRNA(Asn) [cytoplasm] + 0.01 tRNA(Pro) [cytoplasm] + 0.013 tRNA(Gln) [cytoplasm] + 0.018 tRNA(Arg) [cytoplasm] + 0.02 tRNA(Ser) [cytoplasm] + 0.02 tRNA(Thr) [cytoplasm] + 0.018 tRNA(Val) [cytoplasm] + 0.011 tRNA(Trp) [cytoplasm] + 0.022 tRNA(Tyr) [cytoplasm] + 0.357 capacity pm_translation [cytoplasm] + 0.357 ADP [cytoplasm] + 0.01785 capacity pm_folding [cytoplasm] + macromolecule YCR044C (P25625) [endoplasmic reticulum] | several | - | - | -
V_EC_GPIplA2: GPIplA2_enzyme concentration (µmol) | macromolecule YCR044C (P25625) [endoplasmic reticulum] + 24.9993 fwd efficiency GPIplA2_enzyme [cytoplasm] → 0.357 compartment density for er [endoplasmic reticulum] + 0.357 compartment density for cell [cell] | several | - | PER1 | -